376_genome (pavan-kumar-s/community_modelling): UDP-N-acetyl-D-glucosamine biosynthesis I
Organism: an organism or community that the file does not name
6 reactions and 2 genes.

- D-glucose-6-phosphate ⇌ D-fructose-6-phosphate in the cytosol. D-glucose-6-phosphate aldose-ketose-isomerase (EC 5.3.1.9), encoded by NODE_1_1776689_1775346.
- L-Glutamine + D-fructose-6-phosphate ⇌ L-Glutamate + D-Glucosamine phosphate in the cytosol. L-glutamine:D-fructose-6-phosphate isomerase (deaminating) (EC 2.6.1.16, 5.3.1.19), encoded by NODE_3_482639_480810.
- L-Glutamine + 6-O-phosphonato-beta-D-fructofuranose ⇌ L-Glutamate + D-Glucosamine phosphate in the cytosol. L-glutamine:D-fructose-6-phosphate isomerase (deaminating) (EC 2.6.1.16, 5.3.1.19), encoded by NODE_3_482639_480810.
- beta-D-Glucose 6-phosphate ⇌ D-fructose-6-phosphate in the cytosol. beta-D-Glucose 6-phosphate ketol-isomerase (EC 5.3.1.9), encoded by NODE_1_1776689_1775346.
- D-glucose-6-phosphate ⇌ beta-D-Glucose 6-phosphate in the cytosol. alpha-D-Glucose 6-phosphate ketol-isomerase (EC 5.3.1.9), encoded by NODE_1_1776689_1775346.
- 6-O-phosphonato-alpha-D-glucopyranose ⇌ 6-O-phosphonato-beta-D-fructofuranose in the cytosol. alpha-D-Glucose 6-phosphate ketol-isomerase (EC 5.3.1.9), encoded by NODE_1_1776689_1775346.